Citrate cycle (TCA cycle) in an organism or community that the file does not name
Subsystem of 1496.3081.PATRIC.KEGGprot.bhi (csbl/cdifficile_diet_interactions), a genome-scale metabolic model of an organism or community that the file does not name. It holds 5 reactions and 6 genes.
The model file names no subsystems; reactions are grouped by the subsystem or pathway that their identifiers have in BiGG, VMH, KEGG or MetaCyc, so a group may be only a fragment of its pathway.
The model names genes by KEGG entries, such as cdf:CD630_08330. These are probably homologs, not this organism's own genes.

1. Aconitate Hydratase, EC 4.2.1.3, 4.2.1.4
   Citrate ⇌ H2O + cis-Aconitate  (cytosol)
   Genes: cdf:CD630_08330

2. Aconitate Hydratase, Cytoplasmic, Putative / Citrate Hydro-Lyase/Aconitase, Putative, EC 4.2.1.3
   cis-Aconitate + H2O ⇌ Isocitrate  (cytosol)
   Genes: cdf:CD630_08330

3. Complex_II, EC 1.3.5.1
   Succinate + Q ⇌ QH2 + Fumarate  (cytosol)
   Genes: crs:FQB35_04300 or gfe:Gferi_05280

4. Fumarate Hydratase, EC 4.2.1.2
   L-Malate ⇌ H2O + Fumarate  (cytosol)
   Genes: cdf:CD630_10040 or cdf:CD630_10030

5. Pyruvic Carboxylase, EC 6.4.1.1
   ATP + Pyruvate + H2CO3 → ADP + Phosphate + Oxaloacetate + H+  (cytosol)
   Genes: cdf:CD630_00210

Genes: cdf:CD630_08330, crs:FQB35_04300, gfe:Gferi_05280, cdf:CD630_00210, cdf:CD630_10040, cdf:CD630_10030